One subsystem of 1795.26 (emmamglass/ProbioticsAndWomensHealth), a genome-scale metabolic model of Mycolicibacterium neoaurum: 3 reactions and 7 genes.
The model file names no subsystems; reactions are grouped by the subsystem or pathway that their identifiers have in BiGG, VMH, KEGG or MetaCyc, so a group may be only a fragment of its pathway.
The model names genes by KEGG entries, such as apv:Apar_0129. These are probably homologs, not this organism's own genes.

1. 1-deoxy-1-imino-D-erythrose 4-phosphate synthase, EC 2.2.1.1
   ribose-5-phosphate + Aminofructose 6-phosphate <-> Iminoerythrose 4-phosphate + Sedoheptulose7-phosphate  (cytosol)
   Genes: apv:Apar_0129 or mrh:MycrhN_5317 or myn:MyAD_13020 or rfa:A3L23_04943

2. R09854
   Isobutyryl-CoA + N-desmethyl-4,5-desepoxy-maytansinol <-> N-demethyl--4,5-desepoxy-ansamitocin P-3 + CoA  (cytosol)
   Genes: apre:CNX65_16235 or ami:Amir_3191

3. S-adenosyl-L-methionine:N-demethylansamitocin-P-3 N-methyltransferase, EC 2.1.1.-
   N-demethyl-AP-3 + S-Adenosyl-L-methionine <-> C15003P3 + S-Adenosyl-homocysteine + H+  (cytosol)
   Genes: apre:CNX65_16190

Genes: apv:Apar_0129, mrh:MycrhN_5317, myn:MyAD_13020, rfa:A3L23_04943, apre:CNX65_16235, ami:Amir_3191, apre:CNX65_16190

Subsystem: Biosynthesis of ansamycins